Cardiolipin Biosynthesis CL(i-12:0/17:0/20:0/i-21:0) (SMP0224696)

Organism: Homo sapiens
Category: Metabolite Pathway / Metabolic

Description
Cardiolipin (CL) is an important component of the inner mitochondrial membrane where it constitutes about 20% of the total lipid composition. It is essential for the optimal function of numerous enzymes that are involved in mitochondrial energy metabolism (Wikipedia). Cardiolipin biosynthesis occurs mainly in the mitochondria, but there also exists an alternative synthesis route for CDP-diacylglycerol that takes place in the endoplasmic reticulum. This second route may supplement this pathway. All membrane-localized enzymes are coloured dark green in the image. First, dihydroxyacetone phosphate (or glycerone phosphate) from glycolysis is used by the cytosolic enzyme glycerol-3-phosphate dehydrogenase [NAD(+)] to synthesize sn-glycerol 3-phosphate. Second, the mitochondrial outer membrane enzyme glycerol-3-phosphate acyltransferase esterifies an acyl-group to the sn-1 position of sn-glycerol 3-phosphate to form 1-acyl-sn-glycerol 3-phosphate (lysophosphatidic acid or LPA). Third, the enzyme 1-acyl-sn-glycerol-3-phosphate acyltransferase converts LPA into phosphatidic acid (PA or 1,2-diacyl-sn-glycerol 3-phosphate) by esterifying an acyl-group to the sn-2 position of the glycerol backbone. PA is then transferred to the inner mitochondrial membrane to continue cardiolipin synthesis. Fourth, magnesium-dependent phosphatidate cytidylyltransferase catalyzes the conversion of PA into CDP-diacylglycerol. Fifth, CDP-diacylglycerol--glycerol-3-phosphate 3-phosphatidyltransferase synthesizes phosphatidylglycerophosphate (PGP). Sixth, phosphatidylglycerophosphatase and protein-tyrosine phosphatase dephosphorylates PGP to form phosphatidylglycerol (PG). Last, cardiolipin synthase catalyzes the synthesis of cardiolipin by transferring a phosphatidyl group from a second CDP-diacylglycerol to PG. It requires a divalent metal cation cofactor.

References
PMID 16678169, PMID 21173190, PMID 22409430, PMID 18238778, PMID 24549054, PMID 7772607, PMID 14702039, PMID 17974005